Pathway: Nucleotide metabolism - Aciduliprofundum boonei
KEGG pathway abi01232
Organism: Aciduliprofundum boonei (Prokaryotes > Archaea > Thermoplasmatota > Aciduliprofundum)
Genes are placed on KEGG's reference pathway by orthology. The organism may not use every step.
Class: Pathway map

Pyrimidine ribonucleotide biosynthesis, UMP => UDP/UTP,CDP/CTP (module M00052, complete in this genome)
1. UMP <=> UDP. ATP + UMP <=> ADP + UDP (R00158, EC 2.7.4.22). Catalysed by uridylate kinase: Aboo_1191.
2. UDP <=> UTP. ATP + UDP <=> ADP + UTP (R00156, EC 2.7.4.6). Catalysed by nucleoside-diphosphate kinase: Aboo_1239.
3. UTP => CTP. ATP + UTP + Ammonia <=> ADP + Orthophosphate + CTP (R00571, EC 6.3.4.2). Catalysed by CTP synthase: Aboo_0791. Alternatively: ATP + UTP + L-Glutamine + H2O <=> ADP + Orthophosphate + CTP + L-Glutamate (R00573, EC 6.3.4.2). Catalysed by CTP synthase: Aboo_0791.
4. CTP <=> CDP. ATP + CDP <=> ADP + CTP (R00570, EC 2.7.4.6). Catalysed by nucleoside-diphosphate kinase: Aboo_1239.

Adenine ribonucleotide biosynthesis, IMP => ADP,ATP (module M00049, complete in this genome)
1. IMP => N6-(1,2-Dicarboxyethyl)-AMP. GTP + IMP + L-Aspartate <=> GDP + Orthophosphate + N6-(1,2-Dicarboxyethyl)-AMP (R01135, EC 6.3.4.4). Catalysed by adenylosuccinate synthase: Aboo_0397.
2. N6-(1,2-Dicarboxyethyl)-AMP => AMP. N6-(1,2-Dicarboxyethyl)-AMP <=> Fumarate + AMP (R01083, EC 4.3.2.2). Catalysed by adenylosuccinate lyase: Aboo_1162.
3. AMP <=> ADP. ATP + AMP <=> 2 ADP (R00127, EC 2.7.4.3). Catalysed by adenylate kinase: Aboo_1497; adenylate kinase: Aboo_1227.
4. ADP <=> ATP. ATP + NDP <=> ADP + Nucleoside triphosphate (R00331, EC 2.7.4.6). Catalysed by nucleoside-diphosphate kinase: Aboo_1239.

Deoxyribonucleotide biosynthesis, ADP/GDP/CDP/UDP => dATP/dGTP/dCTP/dUTP (module M00053, partly present)
1. ADP => dADP. dADP + Thioredoxin disulfide + H2O <=> Thioredoxin + ADP (R02017, EC 1.17.4.1). Catalysed by ribonucleoside-diphosphate reductase alpha chain: Aboo_0916, Aboo_1160.
2. dADP <=> dATP. ATP + dADP <=> ADP + dATP (R01137, EC 2.7.4.6). Catalysed by nucleoside-diphosphate kinase: Aboo_1239.
3. New starting compound: GDP => dGDP. dGDP + Thioredoxin disulfide + H2O <=> GDP + Thioredoxin (R02019, EC 1.17.4.1). Catalysed by ribonucleoside-diphosphate reductase alpha chain: Aboo_0916, Aboo_1160.
4. dGDP <=> dGTP. ATP + dGDP <=> ADP + dGTP (R01857, EC 2.7.4.6). Catalysed by nucleoside-diphosphate kinase: Aboo_1239.
5. New starting compound: CDP => dCDP. dCDP + Thioredoxin disulfide + H2O <=> Thioredoxin + CDP (R02024, EC 1.17.4.1). Catalysed by ribonucleoside-diphosphate reductase alpha chain: Aboo_0916, Aboo_1160.
6. dCDP <=> dCTP. ATP + dCDP <=> ADP + dCTP (R02326, EC 2.7.4.6). Catalysed by nucleoside-diphosphate kinase: Aboo_1239.
7. New starting compound: UDP <=> dUDP. dUDP + Thioredoxin disulfide + H2O <=> Thioredoxin + UDP (R02018, EC 1.17.4.1). Catalysed by ribonucleoside-diphosphate reductase alpha chain: Aboo_0916, Aboo_1160.
8. dUDP <=> dUTP. ATP + dUDP <=> ADP + dUTP (R02331, EC 2.7.4.6). Catalysed by nucleoside-diphosphate kinase: Aboo_1239.

Pyrimidine deoxyribonucleotide biosynthesis, UDP => dTTP (module M00938, partly present)
1. UDP <=> dUDP. Reaction R02018 (Aboo_0916, Aboo_1160), as in step 7 of module M00053.
2. dUDP <=> dUTP. Reaction R02331 (Aboo_1239), as in step 8 of module M00053.
3. dUTP => dUMP. Reaction R02100. No gene is listed for this step.
4. dUMP => dTMP. 5,10-Methylenetetrahydrofolate + dUMP + NADPH + H+ <=> Tetrahydrofolate + dTMP + NADP+ (R06613, EC 2.1.1.148). Catalysed by thymidylate synthase (FAD): Aboo_0523.
5. dTMP => dTDP. ATP + dTMP <=> ADP + dTDP (R02094, EC 2.7.4.9). Catalysed by dTMP kinase: Aboo_0456.
6. dTDP <=> dTTP. ATP + dTDP <=> ADP + dTTP (R02093, EC 2.7.4.6). Catalysed by nucleoside-diphosphate kinase: Aboo_1239.

Guanine ribonucleotide biosynthesis, IMP => GDP,GTP (module M00050, partly present)
1. IMP => Xanthosine 5'-phosphate. IMP + NAD+ + H2O <=> Xanthosine 5'-phosphate + NADH + H+ (R01130, EC 1.1.1.205). Catalysed by IMP dehydrogenase: Aboo_0328.
2. Xanthosine 5'-phosphate => GMP. ATP + Xanthosine 5'-phosphate + Ammonia <=> AMP + Diphosphate + GMP (R01230, EC 6.3.5.2). Catalysed by GMP synthase (glutamine-hydrolysing): Aboo_0486, Aboo_0606. Alternatively: ATP + Xanthosine 5'-phosphate + L-Glutamine + H2O <=> AMP + Diphosphate + GMP + L-Glutamate (R01231, EC 6.3.5.2). Catalysed by GMP synthase (glutamine-hydrolysing): Aboo_0486, Aboo_0606.
3. GMP <=> GDP. Reaction R00332. No gene is listed for this step.
4. GDP <=> GTP. ATP + GDP <=> ADP + GTP (R00330, EC 2.7.4.6). Catalysed by nucleoside-diphosphate kinase: Aboo_1239.

Further reactions
Guanine => Xanthine. Guanine + H2O <=> Xanthine + Ammonia (R01676, EC 3.5.4.3). Catalysed by guanine deaminase: Aboo_1468.
Adenine <=> AMP. AMP + Diphosphate <=> Adenine + 5-Phospho-alpha-D-ribose 1-diphosphate (R00190, EC 2.4.2.7). Catalysed by adenine phosphoribosyltransferase: Aboo_0837.
AMP => Adenine. AMP + Orthophosphate <=> Adenine + D-Ribose 1,5-bisphosphate (R10836, EC 2.4.2.57). Catalysed by AMP phosphorylase: Aboo_0332.
Adenine => Hypoxanthine. Adenine + H2O <=> Hypoxanthine + Ammonia (R01244, EC 3.5.4.2). Catalysed by adenine deaminase: Aboo_0281.
UMP => Uracil. UMP + Orthophosphate <=> Uracil + D-Ribose 1,5-bisphosphate (R10838, EC 2.4.2.57). Catalysed by AMP phosphorylase: Aboo_0332.
Uridine <=> Uracil. Uridine + Orthophosphate <=> Uracil + alpha-D-Ribose 1-phosphate (R01876, EC 2.4.2.3). Catalysed by uridine phosphorylase: Aboo_0598.
Cytidine => CMP. ATP + Cytidine <=> ADP + CMP (R00513, EC 2.7.1.213). Catalysed by nucleoside kinase: Aboo_0480.
CMP <=> CDP. ATP + CMP <=> ADP + CDP (R00512, EC 2.7.4.25). Catalysed by CMP/dCMP kinase: Aboo_1495.
CMP => Cytosine. CMP + Orthophosphate <=> Cytosine + D-Ribose 1,5-bisphosphate (R10837, EC 2.4.2.57). Catalysed by AMP phosphorylase: Aboo_0332.
Cytidine => Uridine. Cytidine + H2O <=> Uridine + Ammonia (R01878, EC 3.5.4.5). Catalysed by cytidine deaminase: Aboo_1393.
dCMP => dUMP. dCMP + H2O <=> dUMP + Ammonia (R01663, EC 3.5.4.12). Catalysed by dCMP deaminase: Aboo_0348.
dUMP => dUDP. ATP + dUMP <=> ADP + dUDP (R02098, EC 2.7.4.9). Catalysed by dTMP kinase: Aboo_0456.
dCMP <=> dCDP. ATP + dCMP <=> ADP + dCDP (R01665, EC 2.7.4.25). Catalysed by CMP/dCMP kinase: Aboo_1495.
Deoxycytidine => Deoxyuridine. Deoxycytidine + H2O <=> Deoxyuridine + Ammonia (R02485, EC 3.5.4.5). Catalysed by cytidine deaminase: Aboo_1393.
dCTP => dUTP. dCTP + H2O <=> dUTP + Ammonia (R02325, EC 3.5.4.13). Catalysed by dCTP deaminase: Aboo_1197.
Inosine <=> IMP. ATP + Inosine <=> ADP + IMP (R01131, EC 2.7.1.73). Catalysed by nucleoside kinase: Aboo_0480.
ATP => ADP. ATP + H2O <=> ADP + Orthophosphate (R00086, EC 3.6.1.15). Catalysed by nucleoside-triphosphatase: Aboo_0296.
ATP => dATP. ATP + Formate <=> dATP + CO2 + H2O (R11634, EC 1.1.98.6). Catalysed by ribonucleoside-triphosphate reductase (formate): Aboo_0513.
GTP => dGTP. GTP + Formate <=> dGTP + CO2 + H2O (R11633, EC 1.1.98.6). Catalysed by ribonucleoside-triphosphate reductase (formate): Aboo_0513.
UTP => dUTP. UTP + Formate <=> dUTP + CO2 + H2O (R11635, EC 1.1.98.6). Catalysed by ribonucleoside-triphosphate reductase (formate): Aboo_0513.
CTP => dCTP. CTP + Formate <=> dCTP + CO2 + H2O (R11636, EC 1.1.98.6). Catalysed by ribonucleoside-triphosphate reductase (formate): Aboo_0513.
Guanosine <=> GMP. ATP + Guanosine <=> ADP + GMP (R01228, EC 2.7.1.73). Catalysed by nucleoside kinase: Aboo_0480.
XTP => Xanthosine 5'-phosphate. XTP + H2O <=> Xanthosine 5'-phosphate + Diphosphate (R02720, EC 3.6.1.66). Catalysed by XTP/dITP diphosphohydrolase: Aboo_0656.
dIDP <=> dITP. ATP + dIDP <=> ADP + dITP (R03530, EC 2.7.4.6). Catalysed by nucleoside-diphosphate kinase: Aboo_1239.
dITP => 2'-Deoxyinosine 5'-phosphate. dITP + H2O <=> 2'-Deoxyinosine 5'-phosphate + Diphosphate (R03531, EC 3.6.1.66). Catalysed by XTP/dITP diphosphohydrolase: Aboo_0656.
XTP => XDP. XTP + H2O <=> XDP + Orthophosphate (R12589, EC 3.6.1.73). Catalysed by inosine/xanthosine triphosphatase: Aboo_0894.
ITP => IDP. ITP + H2O <=> IDP + Orthophosphate (R00719, EC 3.6.1.73). Catalysed by inosine/xanthosine triphosphatase: Aboo_0894.
IDP <=> ITP. ATP + IDP <=> ADP + ITP (R00722, EC 2.7.4.6). Catalysed by nucleoside-diphosphate kinase: Aboo_1239.
dAMP <=> dADP. ATP + dAMP <=> ADP + dADP (R01547, EC 2.7.4.3). Catalysed by adenylate kinase: Aboo_1497; adenylate kinase: Aboo_1227.

Modules complete in this genome
Adenine ribonucleotide biosynthesis, IMP => ADP,ATP (M00049)
Pyrimidine ribonucleotide biosynthesis, UMP => UDP/UTP,CDP/CTP (M00052)
